Selenocompound metabolism - Zymomonas mobilis subsp. mobilis ATCC 10988
KEGG pathway zmm00450
Organism: Zymomonas mobilis subsp. mobilis ATCC 10988 (Prokaryotes > Bacteria > Alphaproteobacteria > Zymomonas)
Derived from the reference map by orthology, which does not show that the pathway is active here.
Class: Metabolism > Metabolism of other amino acids

[Reactions]
L-Selenocysteine => L-Alanine + Hydrogen selenide. L-Selenocysteine + Reduced acceptor <=> Hydrogen selenide + L-Alanine + Acceptor (R03599, EC 4.4.1.16). Catalysed by cysteine desulfurase / selenocysteine lyase: Zmob_0961.
Selenate => Adenylyl selenate. ATP + Selenate <=> Diphosphate + Adenylyl selenate (R04929, EC 2.7.7.4). Catalysed by sulfate adenylyltransferase subunit 1: Zmob_1195; sulfate adenylyltransferase subunit 2: Zmob_1194.
L-Selenocystathionine => Selenohomocysteine. L-Selenocystathionine + H2O <=> Selenohomocysteine + Ammonia + Pyruvate (R04941, EC 4.4.1.13). Catalysed by cysteine-S-conjugate beta-lyase: Zmob_0875.
Selenohomocysteine => L-Selenomethionine. Selenohomocysteine + 5-Methyltetrahydropteroyltri-L-glutamate <=> L-Selenomethionine + Tetrahydropteroyltri-L-glutamate (R09365, EC 2.1.1.13, 2.1.1.14). Catalysed by 5-methyltetrahydrofolate--homocysteine methyltransferase: Zmob_1398, Zmob_1399; 5-methyltetrahydropteroyltriglutamate--homocysteine methyltransferase: Zmob_0310.
L-Selenomethionine => Selenomethionyl-tRNA(Met). ATP + L-Selenomethionine + tRNA(Met) <=> AMP + Diphosphate + Selenomethionyl-tRNA(Met) (R04773, EC 6.1.1.10). Catalysed by methionyl-tRNA synthetase: Zmob_0228.
Selenite => Hydrogen selenide. Hydrogen selenide + 3 NADP+ + 3 H2O <=> Selenite + 3 NADPH + 5 H+ (R03596, EC 1.8.1.9). Catalysed by thioredoxin reductase (NADPH): Zmob_0185.
Methylselenic acid => Methaneselenol. 2 NADPH + 2 H+ + Methylselenic acid <=> 2 NADP+ + 2 H2O + Methaneselenol (R09372, EC 1.8.1.9). Catalysed by thioredoxin reductase (NADPH): Zmob_0185.
